bin_19 (hariszaf/microbetag): Central Metabolism
Organism: an organism or community that the file does not name
3 reactions and 4 genes.
The model file names no subsystems; reactions are grouped by the subsystem or pathway that their identifiers have in BiGG, VMH, KEGG or MetaCyc, so a group may be only a fragment of its pathway.

reaction | equation | compartment | EC | gene rule | PMID
13PPDH: 1,3-propanediol dehydrogenase | 3-Hydroxypropanal + H+ + NADH ⇌ 1,3-Propanediol + NAD+ | cytosol | 1.1.1.202 | bin_19_peg_1971 or bin_19_peg_3261 | -
INS2D: Inositol 2-dehydrogenase | Myo-Inositol + NAD+ → 2-Inosose + H+ + NADH | cytosol | 1.1.1.18 | bin_19_peg_3631 | -
PPDK: Pyruvate,phosphate dikinase. | ATP + Phosphate + Pyruvate → AMP + H+ + Phosphoenolpyruvate + Diphosphate | cytosol | 2.7.9.1 | bin_19_peg_2021 | -